AGORA2 Bacillus cereus VD118: Cell wall biosynthesis
Organism: Bacillus cereus VD118
81 reactions and 69 genes.

- dTDP-4-amino-4,6-dideoxy-D-galactose ⇌ dTDP-3-oxo-4,6-dideoxy-D-glucose + Ammonium in the cytosol. dTDP-4-amino-4,6-dideoxy-D-glucose ammonia-lyase(dTDP-3-oxo-4,6-dideoxy-D-glucose-forming), encoded by IIQ_RS05040 or WP_016103874.1 or WP_002134650.1.
- CMP + 2 proton + Plasmenylethanolamine ⇌ 1-Alkenyl-2-acylglycerol + CDP-ethanolamine(1-) in the cytosol. R07384, encoded by WP_002014738.1 or IIQ_RS20640. MetaNetX MNXR17268.
- Water + Plasmenylethanolamine ⇌ 1-Alkenyl-2-acylglycerol + O-phosphonatoethanaminium(1-) in the cytosol. Plasmenylethanolamine ethanolamine phosphohydrolase, encoded by WP_002114146.1. MetaNetX MNXR17265.
- N-Acetyl-beta-D-mannosaminyl-1,4-N-acetyl-D- glucosaminyldiphosphoundecaprenol + 45 CDPglycerol ⇌ 45 CMP + 45 proton + Prenol-45n teichoic acid in the cytosol. CDP-glycerol polyglycerophosphate glycerophosphotransferase, no gene assigned. MetaNetX MNXR28650.
- 45 D-alanine + 45 ATP + Prenol-45n teichoic acid → 45 AMP + 45 Water + 45 Diphosphate + Prenol-45n teichoic acid-alanine substituted in the cytosol. D-alanine-polyphosphoribitol ligase, encoded by (IIQ_RS03080 or IIQ_RS07850 or IIQ_RS17650 or WP_006097242.1 or WP_002035156.1 or WP_002011622.1) and IIQ_RS07860 and (IIQ_RS03085 or IIQ_RS07855) and (IIQ_RS07845 or IIQ_RS14230). MetaNetX MNXR28649.
- Peptidoglycan polymer (n-1 subunits) + Prenol-45n teichoic acid-alanine substituted ⇌ glycerol teichoic acid (n=45), linked, D-ala substituted + Undecaprenyl phosphate in the cytosol. Teichoic acid D-alanine substituted export, no gene assigned. MetaNetX MNXR28654.
- UDP-N-acetyl-alpha-D-glucosamine(2-) + Undecaprenyl phosphate → UMP + Undecaprenyl diphospho N-acetyl-glucosamine in the cytosol. UDP-N-acetylglucosamine:undecaprenylphosphate N-acetylglucosamine -1-phosphate transferase (EC 2.7.8.33), encoded by IIQ_RS26860. MetaNetX MNXR81467.
- Water + 30 UDP-N-acetyl-D-galactosamine(2-) + 30 UDPglucose ⇌ minor teichoic acid (acetylgalactosamine glucose phosphate, n=30) + 30 UDP + 30 UMP in the cytosol. Minor teichoic acid synthesis (n=30), no gene assigned. MetaNetX MNXR84311.
- UDP-N-acetylmuramoyl-L-alanyl-gamma-D-glutamyl-L-lysyl-D-alanyl-D-alanine + Undecaprenyl phosphate → Undecaprenyl-diphospho-N-acetylmuramoyl-L-alanyl-gamma-D-glutamyl-L-lysyl-D-alanyl-D-alanine + UMP in the cytosol. phospho-N-acetylmuramoyl-pentapeptide-transferase (gamma-glutamate) (EC 2.7.8.13), encoded by WP_002014738.1 or IIQ_RS20640. MetaNetX MNXR55822.
- Undecaprenyl-diphospho-N-acetylmuramoyl-L-alanyl-gamma-D-glutamyl-L-lysyl-D-alanyl-D-alanine + UDP-N-acetyl-alpha-D-glucosamine(2-) → proton + Undecaprenyl-diphospho-N-acetylmuramoyl-(N-acetylglucosamine)-L-alanyl-gamma-D-glutamyl-L-lysyl-D-alanyl-D-alanine + UDP in the cytosol. UDP-N-acetylglucosamine-N-acetylmuramyl-(pentapeptide)pyrophosphoryl-undecaprenol N-acetylglucosamine transferase (EC 2.4.1.227), encoded by WP_016106028.1 or IIQ_RS19605 or WP_002199579.1 or WP_016106158.1 or IIQ_RS20625 or IIQ_RS22340. MetaNetX MNXR55984.
- ATP + Ammonium + Undecaprenyl-diphospho-N-acetylmuramoyl-(N-acetylglucosamine)-L-alanyl-gamma-D-glutamyl-L-lysyl-D-alanyl-D-alanine → ADP + proton + hydrogenphosphate + Undecaprenyl-diphospho-N-acetylmuramoyl-(N-acetylglucosamine)-L-alanyl-D-isoglutaminyl-L-lysyl-D-alanyl-D-alanine in the cytosol. glutamine synthetase (uaaGgla) (EC 6.3.1.2), encoded by IIQ_RS19365. MetaNetX MNXR83020.
- Undecaprenyl phosphate + UDP-N-acetylmuramoyl-L-alanyl-D-glutamyl-meso-2,6-diaminopimeloyl-D-alanyl-D-alanine → Undecaprenyl-diphospho-N-acetylmuramoyl-L-alanyl-D-glutamyl-meso-2,6-diaminopimeloyl-D-alanyl-D-alanine + UMP in the cytosol. phospho-N-acetylmuramoyl-pentapeptide-transferase (meso-2,6-diaminopimelate) (EC 2.7.8.13), encoded by WP_002014738.1 or IIQ_RS20640. MetaNetX MNXR4101.
- UDP-N-acetyl-alpha-D-glucosamine(2-) + Undecaprenyl-diphospho-N-acetylmuramoyl-L-alanyl-D-glutamyl-meso-2,6-diaminopimeloyl-D-alanyl-D-alanine → proton + Undecaprenyl-diphospho-N-acetylmuramoyl-(N-acetylglucosamine)-L-ala-D-glu-meso-2,6-diaminopimeloyl-D-ala-D-ala + UDP in the cytosol. UDP-N-acetylglucosamine-N-acetylmuramyl-(pentapeptide)pyrophosphoryl-undecaprenol N-acetylglucosamine transferase (EC 2.4.1.227), encoded by WP_002199579.1 or WP_016106028.1 or IIQ_RS19605 or WP_016106158.1 or IIQ_RS20625 or IIQ_RS22340. MetaNetX MNXR55985.
- ATP + Ammonium + Undecaprenyl-diphospho-N-acetylmuramoyl-(N-acetylglucosamine)-L-ala-D-glu-meso-2,6-diaminopimeloyl-D-ala-D-ala → ADP + proton + hydrogenphosphate + Undecaprenyl-diphospho-N-acetylmuramoyl-(N-acetylglucosamine)-L-alanyl-D-glutaminyl-meso-2,6-diaminopimeloyl-D-alanyl-D-alanine in the cytosol. glutamine synthetase (uaagmda) (EC 6.3.1.2), encoded by IIQ_RS19365. MetaNetX MNXR83021.
- Peptidoglycan polymer (n-1 subunits) + proton + Undecaprenyl-diphospho-N-acetylmuramoyl-(N-acetylglucosamine)-L-ala-D-glu-meso-2,6-diaminopimeloyl-D-ala-D-ala → Peptidoglycan polymer (n subunits) + Carbon dioxide + Undecaprenyl diphosphate in the cytosol. Peptidoglycan subunit synthesis, encoded by IIQ_RS06435 or IIQ_RS08250 or IIQ_RS27740 or IIQ_RS12090 or IIQ_RS08710. MetaNetX MNXR67415.
- Water + Undecaprenyl diphosphate → proton + hydrogenphosphate + Undecaprenyl phosphate in the cytosol. undecaprenyl-diphosphatase (EC 3.6.1.27), encoded by IIQ_RS02735 or WP_016104947.1 or WP_002158692.1 or IIQ_RS01065 or WP_002110185.1 or IIQ_RS07915 or WP_016103373.1 or WP_016104045.1 or IIQ_RS13315. MetaNetX MNXR55989.
- Peptidoglycan polymer (n-1 subunits) + Prenol-45n teichoic acid-glucose substituted ⇌ glycerol teichoic acid (n=45), linked, glucose substituted + Undecaprenyl phosphate in the cytosol. Teichoic acid glucose substituted export, no gene assigned. MetaNetX MNXR28653.
- Peptidoglycan polymer (n-1 subunits) + Prenol-45n teichoic acid ⇌ glycerol teichoic acid (n=45), linked, unsubstituted + Undecaprenyl phosphate in the cytosol. Teichoic acid unsubstituted export, no gene assigned. MetaNetX MNXR28652.
- Prenol-45n teichoic acid + 45 UDPglucose ⇌ 45 proton + Prenol-45n teichoic acid-glucose substituted + 45 UDP in the cytosol. Polyglycerol-phosphate alpha-glucosyltransferase, encoded by IIQ_RS27965. MetaNetX MNXR80491.
- Ethanolamine → Acetaldehyde + Ammonium in the cytosol. Ethanolamine ammonia-lyase (EC 4.3.1.7), encoded by WP_016103379.1 or IIQ_RS01115. Rhea 15316; KEGG R00749; MetaNetX MNXR97968.
- Acetyl-CoA + D-Glucosamine 1-phosphate → N-Acetyl-D-glucosamine 1-phosphate + Coenzyme A + proton in the cytosol. glucosamine-1-phosphate N-acetyltransferase (EC 2.3.1.157), encoded by 1053231.3.5860_5_4.peg. MetaNetX MNXR2417.
- ATP + Ammonium + Undecaprenyl-diphospho-N-acetylmuramoyl-(N-acetylglucosamine)-L-alanyl-D-glutamyl-L-lysyl-D-alanyl-D-alanine → ADP + proton + hydrogenphosphate + Undecaprenyl-diphospho-N-acetylmuramoyl-(N-acetylglucosamine)-L-alanyl-D-glutaminyl-L-lysyl-D-alanyl-D-alanine in the cytosol. glutamine synthetase (uaaAgld) (EC 6.3.1.2), encoded by IIQ_RS19365. MetaNetX MNXR83019.
- Glycerol 3-phosphate + fa6coa,Iso-C16:0 CoA Isohexadecanoyl-CoA ⇌ 1-hexadecanoyl-sn-glycerol 3-phosphate + Coenzyme A in the cytosol. Hexadecanoyl(palmitoyl)-glycerol-3-phosphate O-acyltransferase, encoded by (WP_002109931.1 or WP_002160929.1) or (IIQ_RS18840 and IIQ_RS20340). MetaNetX MNXR80496.
- 1,2-Diisoheptadecanoyl-sn-glycerol + UDPglucose ⇌ proton + Monoglucosyl-1,2 diisoheptadecanoylglycerol + UDP in the cytosol. isoheptadecanoyl-UDP-glucosyltransferase (monoglucosyl), encoded by IIQ_RS01905. MetaNetX MNXR80528.
- Monoglucosyl-1,2 diisoheptadecanoylglycerol + UDPglucose ⇌ Diglucosyl-1,2 diisoheptadecanoylglycerol + proton + UDP in the cytosol. isoheptadecanoyl-UDP-glucosyltransferase (diglucosyl), encoded by IIQ_RS01905. MetaNetX MNXR80519.
- 24 CDPglycerol + Diglucosyl-1,2 diisoheptadecanoylglycerol ⇌ 24 CMP + 24 proton + Isoheptadecanoyllipoteichoic acid (n=24), linked, unsubstituted in the cytosol. isoheptadecanoyl-lipoteichoic acid synthesis (n=24), linked, unsubstituted (EC 2.7.8.12), no gene assigned. MetaNetX MNXR28749.
- Isoheptadecanoyllipoteichoic acid (n=24), linked, unsubstituted + 24 UDPglucose ⇌ 24 proton + Isoheptadecanoyllipoteichoic acid (n=24), linked, glucose substituted + 24 UDP in the cytosol. Isoheptadecanoyl-lipoteichoic acid synthesis n=24 linked glucose substituted, encoded by IIQ_RS27965. MetaNetX MNXR80537.
- 24 D-alanine + 24 ATP + Isoheptadecanoyllipoteichoic acid (n=24), linked, unsubstituted → 24 AMP + 24 Water + Isoheptadecanoyllipoteichoic acid (n=24), linked, D-alanine substituted + 24 Diphosphate in the cytosol. Isoheptadecanoyl-lipoteichoic acid synthesis n=24 unlinked D-alanine substituted, encoded by IIQ_RS07845 or IIQ_RS14230. MetaNetX MNXR28776.
- Isoheptadecanoyllipoteichoic acid (n=24), linked, unsubstituted + 24 UDP-N-acetyl-alpha-D-glucosamine(2-) ⇌ 24 proton + Isoheptadecanoyllipoteichoic acid (n=24), linked, N-acetyl-D-glucosamine + 24 UDP in the cytosol. isoheptadecanoyl-lipoteichoic acid synthesis (n=24), linked, N-acetylglucosamine substituted (EC 2.7.8.-), encoded by IIQ_RS26860. MetaNetX MNXR67457.
- 1,2-Diisopentadecanoyl-sn-glycerol + UDPglucose ⇌ proton + Monoglucosyl-1,2 diisopentadecanoylglycerol + UDP in the cytosol. isopentadecanoyl-UDP-glucosyltransferase (monoglucosyl), encoded by IIQ_RS01905. MetaNetX MNXR80531.
- Monoglucosyl-1,2 diisopentadecanoylglycerol + UDPglucose ⇌ Diglucosyl-1,2 diisopentadecanoylglycerol + proton + UDP in the cytosol. isopentadecanoyl-UDP-glucosyltransferase (diglucosyl), encoded by IIQ_RS01905. MetaNetX MNXR80522.
- 1,2-Diisotetradecanoyl-sn-glycerol + UDPglucose ⇌ proton + Monoglucosyl-1,2 diisotetradecanoylglycerol + UDP in the cytosol. isotetradecanoyl-UDP-glucosyltransferase (monoglucosyl), encoded by IIQ_RS01905. MetaNetX MNXR80530.
- Monoglucosyl-1,2 diisotetradecanoylglycerol + UDPglucose ⇌ Diglucosyl-1,2 diisotetradecanoylglycerol + proton + UDP in the cytosol. isotetradecanoyl-UDP-glucosyltransferase (diglucosyl), encoded by IIQ_RS01905. MetaNetX MNXR80521.
- 1,2-Diisohexadecanoyl-sn-glycerol + UDPglucose ⇌ proton + Monoglucosyl-1,2 diisohexadecanoylglycerol + UDP in the cytosol. isohexadecanoyl-UDP-glucosyltransferase (monoglucosyl), encoded by IIQ_RS01905. MetaNetX MNXR80533.
- Monoglucosyl-1,2 diisohexadecanoylglycerol + UDPglucose ⇌ Diglucosyl-1,2 diisohexadecanoylglycerol + proton + UDP in the cytosol. isohexadecanoyl-UDP-glucosyltransferase (diglucosyl), encoded by IIQ_RS01905. MetaNetX MNXR80524.
- 1,2-Diacyl-sn-glycerol (ditetradecanoyl, n-C14:0) + UDPglucose ⇌ proton + Monoglucosyl-1,2 dimyristoylglycerol + UDP in the cytosol. Myristoyl-UDP-glucosyltransferase monoglucosyl, encoded by IIQ_RS01905. MetaNetX MNXR80526.
- Monoglucosyl-1,2 dimyristoylglycerol + UDPglucose ⇌ Diglucosyl-1,2 dimyristoylglycerol + proton + UDP in the cytosol. Myristoyl-UDP-glucosyltransferase diglucosyl, encoded by IIQ_RS01905. MetaNetX MNXR80517.
- dTDP-4-oxo-2,6-dideoxy-D-glucose ⇌ dTDP-4-oxo-2,6-dideoxy-L-mannose in the cytosol. dTDP-4-oxo-2,6-dideoxy-D-glucose 3,5-epimerase, encoded by IIQ_RS05670.
- dTDP-4-oxo-2,6-dideoxy-alpha-D-glucose ⇌ dTDP-4-oxo-2,6-dideoxy-L-glucose in the cytosol. dTDP-4-oxo-2,6-dideoxy-L-glucose epimerase, encoded by IIQ_RS05670.
- D-Glucosamine 1-phosphate ⇌ D-Glucosamine 6-phosphate in the cytosol. phosphoglucosamine mutase (EC 5.4.2.10), encoded by 1053231.3.80_3.peg. MetaNetX MNXR4183.
- 1,2-Diacyl-sn-glycerol (dihexadecanoyl, n-C16:0) + UDPglucose ⇌ proton + Monoglucosyl-1,2 dipalmitoylglycerol + UDP in the cytosol. Palmitoyl-UDP-glucosyltransferase monoglucosyl, encoded by IIQ_RS01905. MetaNetX MNXR80525.
- Monoglucosyl-1,2 dipalmitoylglycerol + UDPglucose ⇌ Diglucosyl-1,2 dipalmitoylglycerol + proton + UDP in the cytosol. Palmitoyl-UDP-glucosyltransferase diglucosyl, encoded by IIQ_RS01905. MetaNetX MNXR80516.
- Glycerol 3-phosphate + Stearoyl-CoA (n-C18:0CoA) → 1-octadecanoyl-sn-glycerol 3-phosphate + Coenzyme A in the cytosol. Stearoyl-glycerol-3-phosphate O-acyltransferase, encoded by (WP_002109931.1 or WP_002160929.1) or (IIQ_RS18840 and IIQ_RS20340). MetaNetX MNXR92341.
- 1,2-Diacyl-sn-glycerol (dioctadecanoyl, n-C18:0) + UDPglucose → proton + Monoglucosyl-1,2 distearoylglycerol + UDP in the cytosol. Stearoyl-UDP-glucosyltransferase monoglucosyl, encoded by IIQ_RS01905. MetaNetX MNXR94335.
- Monoglucosyl-1,2 distearoylglycerol + UDPglucose → Diglucosyl-1,2 distearoylglycerol + proton + UDP in the cytosol. Stearoyl-UDP-glucosyltransferase diglucosyl, encoded by IIQ_RS01905. MetaNetX MNXR80518.
- 24 CDPglycerol + Diglucosyl-1,2 distearoylglycerol ⇌ 24 CMP + 24 proton + Stearoyllipoteichoic acid (n=24), linked, unsubstituted in the cytosol. stearoyl-lipoteichoic acid synthesis (n=24), linked, unsubstituted (EC 2.7.8.12), no gene assigned. MetaNetX MNXR28748.
- Stearoyllipoteichoic acid (n=24), linked, unsubstituted + 24 UDPglucose ⇌ 24 proton + Stearoyllipoteichoic acid (n=24), linked, glucose substituted + 24 UDP in the cytosol. Stearoyl-lipoteichoic acsd synthesis n=24 linked glucose substituted, encoded by IIQ_RS27965. MetaNetX MNXR80536.
- 24 D-alanine + 24 ATP + Stearoyllipoteichoic acid (n=24), linked, unsubstituted → 24 AMP + 24 Water + 24 Diphosphate + Stearoyllipoteichoic acid (n=24), linked, D-alanine substituted in the cytosol. Stearoyl-lipoteichoic acid synthesis n=24 unlinked D-alanine substituted, encoded by IIQ_RS07845 or IIQ_RS14230. MetaNetX MNXR28775.
- Stearoyllipoteichoic acid (n=24), linked, unsubstituted + 24 UDP-N-acetyl-alpha-D-glucosamine(2-) ⇌ 24 proton + Stearoyllipoteichoic acid (n=24), linked, N-acetyl-D-glucosamine + 24 UDP in the cytosol. stearoyl-lipoteichoic acid synthesis (n=24), linked, N-acetylglucosamine substituted (EC 2.7.8.-), encoded by IIQ_RS26860. MetaNetX MNXR67456.
- Glycerol 3-phosphate + Tetradecanoyl-CoA (n-C14:0CoA) ⇌ 1-tetradecanoyl-sn-glycerol 3-phosphate + Coenzyme A in the cytosol. Tetradecanoyl-CoA(myristoyl)-glycerol-3-phosphate O-acyltransferase, encoded by (WP_002109931.1 or WP_002160929.1) or (IIQ_RS18840 and IIQ_RS20340). MetaNetX MNXR28660.
- dTDP-4-dehydro-6-deoxy-alpha-D-glucose(2-) → dTDP-4-dehydro-6-deoxy-L-mannose(2-) in the cytosol. DTDP-4-Dehydrorhamnose 3, 5-Epimerase (EC 5.1.3.13), encoded by WP_002202762.1 or IIQ_RS07085. MetaNetX MNXR74752.
- 24 CDPglycerol + Diglucosyl-1,2 dianteisoheptadecanoylglycerol ⇌ Anteisoheptadecanoyllipoteichoic acid (n=24), linked, unsubstituted + 24 CMP + 24 proton in the cytosol. anteisoheptadecanoyl-lipoteichoic acid synthesis (n=24), linked, unsubstituted (EC 2.7.8.12), no gene assigned. MetaNetX MNXR28750.
- Anteisoheptadecanoyllipoteichoic acid (n=24), linked, unsubstituted + 24 UDPglucose ⇌ Anteisoheptadecanoyllipoteichoic acid (n=24), linked, glucose substituted + 24 proton + 24 UDP in the cytosol. Anteisoheptadecanoyl-lipoteichoic acid synthesis n=24 linked glucose substituted, encoded by IIQ_RS27965. MetaNetX MNXR80538.
- Anteisoheptadecanoyllipoteichoic acid (n=24), linked, unsubstituted + 24 D-alanine + 24 ATP → Anteisoheptadecanoyllipoteichoic acid (n=24), linked, D-alanine substituted + 24 AMP + 24 Water + 24 Diphosphate in the cytosol. Anteisoheptadecanoyl-lipoteichoic acid synthesis n=24 unlinked D-alanine substituted, encoded by IIQ_RS07845 or IIQ_RS14230. MetaNetX MNXR28777.
- Anteisoheptadecanoyllipoteichoic acid (n=24), linked, unsubstituted + 24 UDP-N-acetyl-alpha-D-glucosamine(2-) ⇌ Anteisoheptadecanoyllipoteichoic acid (n=24), linked, N-acetyl-D-glucosamine + 24 proton + 24 UDP in the cytosol. anteisoheptadecanoyl-lipoteichoic acid synthesis (n=24), linked, N-acetylglucosamine substituted (EC 2.7.8.-), encoded by IIQ_RS26860. MetaNetX MNXR67458.
- Myristoyllipoteichoic acid (n=24), linked, unsubstituted + 24 UDPglucose ⇌ 24 proton + Myristoyllipoteichoic acid (n=24), linked, glucose substituted + 24 UDP in the cytosol. Myristoyl-lipoteichoic acid synthesis n=24 linked glucose substituted, encoded by IIQ_RS27965. MetaNetX MNXR80535.
- Palmitoyllipoteichoic acid (n=24), linked, unsubstituted + 24 UDPglucose ⇌ 24 proton + Palmitoyllipoteichoic acid (n=24), linked, glucose substituted + 24 UDP in the cytosol. Palmitoyl-lipoteichoic acid synthesis n=24 linked glucose substituted, encoded by IIQ_RS27965. MetaNetX MNXR80534.
- Anteisopentadecanoyllipoteichoic acid (n=24), linked, unsubstituted + 24 UDPglucose ⇌ Anteisopentadecanoyllipoteichoic acid (n=24), linked, glucose substituted + 24 proton + 24 UDP in the cytosol. Anteisopentadecanoyl-lipoteichoic acid synthesis n=24 linked glucose substituted, encoded by IIQ_RS27965. MetaNetX MNXR80541.
- Isotetradecanoyllipoteichoic acid (n=24), linked, unsubstituted + 24 UDPglucose ⇌ 24 proton + Isotetradecanoyllipoteichoic acid (n=24), linked, glucose substituted + 24 UDP in the cytosol. Isotetradecanoyl-lipoteichoic acid synthesis n=24 linked glucose substituted, encoded by IIQ_RS27965. MetaNetX MNXR80539.
- Isopentadecanoyllipoteichoic acid (n=24), linked, unsubstituted + 24 UDPglucose ⇌ 24 proton + Isopentadecanoyllipoteichoic acid (n=24), linked, glucose substituted + 24 UDP in the cytosol. Isopentadecanoyl-lipoteichoic acid synthesis n=24 linked glucose substituted, encoded by IIQ_RS27965. MetaNetX MNXR80540.
- Isohexadecanoyllipoteichoic acid (n=24), linked, unsubstituted + 24 UDPglucose ⇌ 24 proton + Isohexadecanoyllipoteichoic acid (n=24), linked, glucose substituted + 24 UDP in the cytosol. Isohexadecanoyl-lipoteichoic acid synthesis n=24 linked glucose substituted, encoded by IIQ_RS27965. MetaNetX MNXR80542.
- 24 D-alanine + 24 ATP + Myristoyllipoteichoic acid (n=24), linked, unsubstituted → 24 AMP + 24 Water + Myristoyllipoteichoic acid (n=24), linked, D-alanine substituted + 24 Diphosphate in the cytosol. Myristoyl-lipoteichoic acid synthesis n=24 unlinked D-alanine substituted, encoded by IIQ_RS14230 or IIQ_RS07845. MetaNetX MNXR94336.
- 24 D-alanine + 24 ATP + Palmitoyllipoteichoic acid (n=24), linked, unsubstituted → 24 AMP + 24 Water + Palmitoyllipoteichoic acid (n=24), linked, D-alanine substituted + 24 Diphosphate in the cytosol. Palmitoyl-lipoteichoic acid synthesis n=24 unlinked D-alanine substituted, encoded by IIQ_RS07845 or IIQ_RS14230. MetaNetX MNXR28773.
- Anteisopentadecanoyllipoteichoic acid (n=24), linked, unsubstituted + 24 D-alanine + 24 ATP → Anteisopentadecanoyllipoteichoic acid (n=24), linked, D-alanine substituted + 24 AMP + 24 Water + 24 Diphosphate in the cytosol. Anteisopentadecanoyl-lipoteichoic acid synthesis n=24 unlinked D-alanine substituted, encoded by IIQ_RS07845 or IIQ_RS14230. MetaNetX MNXR80543.
- 24 D-alanine + 24 ATP + Isotetradecanoyllipoteichoic acid (n=24), linked, unsubstituted → 24 AMP + 24 Water + Isotetradecanoyllipoteichoic acid (n=24), linked, D-alanine substituted + 24 Diphosphate in the cytosol. Isotetradecanoyl-lipoteichoic acid synthesis n=24 unlinked D-alanine substituted, encoded by IIQ_RS07845 or IIQ_RS14230. MetaNetX MNXR28778.
- 24 D-alanine + 24 ATP + Isopentadecanoyllipoteichoic acid (n=24), linked, unsubstituted → 24 AMP + 24 Water + Isopentadecanoyllipoteichoic acid (n=24), linked, D-alanine substituted + 24 Diphosphate in the cytosol. Isopentadecanoyl-lipoteichoic acid synthesis n=24 unlinked D-alanine substituted, encoded by IIQ_RS14230 or IIQ_RS07845. MetaNetX MNXR28779.
- 24 D-alanine + 24 ATP + Isohexadecanoyllipoteichoic acid (n=24), linked, unsubstituted → 24 AMP + 24 Water + Isohexadecanoyllipoteichoic acid (n=24), linked, D-alanine substituted + 24 Diphosphate in the cytosol. Isohexadecanoyl-lipoteichoic acid synthesis n=24 unlinked D-alanine substituted, encoded by IIQ_RS14230 or IIQ_RS07845. MetaNetX MNXR28781.
- Myristoyllipoteichoic acid (n=24), linked, unsubstituted + 24 UDP-N-acetyl-alpha-D-glucosamine(2-) ⇌ 24 proton + Myristoyllipoteichoic acid (n=24), linked, N-acetyl-D-glucosamine + 24 UDP in the cytosol. myristoyl-lipoteichoic acid synthesis (n=24), linked, N-acetylglucosamine substituted (EC 2.7.8.-), encoded by IIQ_RS26860. MetaNetX MNXR67455.
- Palmitoyllipoteichoic acid (n=24), linked, unsubstituted + 24 UDP-N-acetyl-alpha-D-glucosamine(2-) ⇌ 24 proton + Palmitoyllipoteichoic acid (n=24), linked, N-acetyl-D-glucosamine + 24 UDP in the cytosol. palmitoyl-lipoteichoic acid synthesis (n=24), linked, N-acetylglucosamine substituted (EC 2.7.8.-), encoded by IIQ_RS26860. MetaNetX MNXR67454.
- Anteisopentadecanoyllipoteichoic acid (n=24), linked, unsubstituted + 24 UDP-N-acetyl-alpha-D-glucosamine(2-) ⇌ Anteisopentadecanoyllipoteichoic acid (n=24), linked, N-acetyl-D-glucosamine + 24 proton + 24 UDP in the cytosol. anteisopentadecanoyl-lipoteichoic acid synthesis (n=24), linked, N-acetylglucosamine substituted (EC 2.7.8.-), encoded by IIQ_RS26860. MetaNetX MNXR67461.
- Isotetradecanoyllipoteichoic acid (n=24), linked, unsubstituted + 24 UDP-N-acetyl-alpha-D-glucosamine(2-) ⇌ 24 proton + Isotetradecanoyllipoteichoic acid (n=24), linked, N-acetyl-D-glucosamine + 24 UDP in the cytosol. isotetradecanoyl-lipoteichoic acid synthesis (n=24), linked, N-acetylglucosamine substituted (EC 2.7.8.-), encoded by IIQ_RS26860. MetaNetX MNXR67459.
- Isopentadecanoyllipoteichoic acid (n=24), linked, unsubstituted + 24 UDP-N-acetyl-alpha-D-glucosamine(2-) ⇌ 24 proton + Isopentadecanoyllipoteichoic acid (n=24), linked, N-acetyl-D-glucosamine + 24 UDP in the cytosol. isopentadecanoyl-lipoteichoic acid synthesis (n=24), linked, N-acetylglucosamine substituted (EC 2.7.8.-), encoded by IIQ_RS26860. MetaNetX MNXR67460.
- Isohexadecanoyllipoteichoic acid (n=24), linked, unsubstituted + 24 UDP-N-acetyl-alpha-D-glucosamine(2-) ⇌ 24 proton + Isohexadecanoyllipoteichoic acid (n=24), linked, N-acetyl-D-glucosamine + 24 UDP in the cytosol. isohexadecanoyl-lipoteichoic acid synthesis (n=24), linked, N-acetylglucosamine substituted (EC 2.7.8.-), encoded by IIQ_RS26860. MetaNetX MNXR67462.
- proton + Nicotinamide adenine dinucleotide phosphate - reduced + UDP-N-acetyl-3-O-(1-carboxyvinyl)-D-glucosamine → Nicotinamide adenine dinucleotide phosphate + UDP-N-acetylmuramate in the cytosol. UDP-N-acetylenolpyruvoylglucosamine reductase (EC 1.1.1.158), encoded by IIQ_RS26360 or IIQ_RS20620 or WP_016106027.1 or WP_016106581.1 or IIQ_RS09095 or WP_002149161.1. MetaNetX MNXR55988.
- L-alanine + ATP + UDP-N-acetylmuramate → ADP + proton + hydrogenphosphate + UDP-N-acetylmuramoyl-L-alanine in the cytosol. UDP-N-acetylmuramoyl-L-alanine synthetase (EC 6.3.2.8), encoded by IIQ_RS24460 or WP_016106105.1. MetaNetX MNXR55986.
- ATP + D-Glutamate + UDP-N-acetylmuramoyl-L-alanine → ADP + proton + hydrogenphosphate + UDP-N-acetylmuramoyl-L-alanyl-D-glutamate in the cytosol. UDP-N-acetylmuramoyl-L-alanyl-D-glutamate synthetase (EC 6.3.2.9), encoded by IIQ_RS20635. MetaNetX MNXR5205.
- ATP + L-lysine + UDP-N-acetylmuramoyl-L-alanyl-D-glutamate ⇌ ADP + proton + hydrogenphosphate + UDP-N-acetylmuramoyl-L-alanyl-alpha-D-glutamyl-L-lysine in the cytosol. UDP-N-acetylmuramoyl-L-alanyl-D-glutamate:L-lysine ligase, encoded by WP_016106166.1 or WP_002111719.1 or IIQ_RS22400.
- meso-2,6-Diaminoheptanedioate + ATP + UDP-N-acetylmuramoyl-L-alanyl-D-glutamate → ADP + proton + hydrogenphosphate + UDP-N-acetylmuramoyl-L-alanyl-D-gamma-glutamyl-meso-2,6-diaminopimelate in the cytosol. UDP-N-acetylmuramoyl-L-alanyl-D-glutamyl-meso-2,6-diaminopimelate synthetase (EC 6.3.2.13), encoded by IIQ_RS20645. MetaNetX MNXR5186.
- D-Alanyl-D-alanine + ATP + UDP-N-acetylmuramoyl-L-alanyl-D-gamma-glutamyl-meso-2,6-diaminopimelate → ADP + proton + hydrogenphosphate + UDP-N-acetylmuramoyl-L-alanyl-D-glutamyl-meso-2,6-diaminopimeloyl-D-alanyl-D-alanine in the cytosol. UDP-N-acetylmuramoyl-L-alanyl-D-glutamyl-meso-2,6-diaminopimeloyl-D-alanyl-D-alanine synthetase (EC 6.3.2.15), no gene assigned. MetaNetX MNXR5251.
- Farnesyl diphosphate + 8 Isopentenyl diphosphate → 8 Diphosphate + Undecaprenyl diphosphate in the cytosol. Undecaprenyl diphosphate synthase (EC 2.5.1.31), encoded by IIQ_RS20190 or IIQ_RS18060. MetaNetX MNXR55990.
- 2-Octaprenyl-6-methoxy-1,4-benzoquinone + S-Adenosyl-L-methionine → 2-Octaprenyl-3-methyl-6-methoxy-1,4-benzoquinone + S-Adenosyl-L-homocysteine + proton in the cytosol. URFGTT (EC 2.1.1.-), encoded by 1053231.3.1724_13.peg or 1053231.3.2269_13.peg. MetaNetX MNXR56039.